AGORA 1.03 Prevotella disiens FB035-09AN: Reactions with no subsystem
Organism: Prevotella disiens FB035-09AN
10 reactions and 24 genes.

- ADP [cytosol] + 4 H+ [extracellular space] + phosphate [cytosol] => ATP [cytosol] + H2O [cytosol] + 3 H+ [cytosol]. ATP synthase (four protons for one ATP), encoded by 866771.4.peg.1766 and 866771.4.peg.1767 and 866771.4.peg.1769 and 866771.4.peg.1770 and 866771.4.peg.1771 and 866771.4.peg.1772 and 866771.4.peg.1773 and 866771.4.peg.1774.
- 2 H+ [cytosol] + 0.5 O2 [cytosol] + Ubiquinol-8 [cytosol] => H2O [cytosol] + 2 H+ [extracellular space] + Ubiquinone-8 [cytosol]. cytochrome oxidase bd (ubiquinol-8: 2 protons), encoded by 866771.4.peg.2085 and 866771.4.peg.2086.
- Hydrogen [cytosol] + 2 H+ [cytosol] + Ubiquinone-8 [cytosol] => 2 H+ [extracellular space] + Ubiquinol-8 [cytosol]. hydrogenase (ubiquinone-8: 2 protons), encoded by g.3459.peg.1051.
- H+ + NADH + Ubiquinone-8 => NAD+ + Ubiquinol-8 in the cytosol. NADH dehydrogenase (ubiquinone-8 ), encoded by g.3459.peg.2342.
- 4.5 H+ [cytosol] + NADH [cytosol] + Ubiquinone-8 [cytosol] => 3.5 H+ [extracellular space] + NAD+ [cytosol] + Ubiquinol-8 [cytosol]. NADH dehydrogenase (ubiquinone-8 & 3.5 protons) (EC 1.6.5.3), encoded by (g.3459.peg.1645) and (g.3459.peg.1174 or g.3459.peg.1075) and (g.3459.peg.1011) and (g.3459.peg.1011) and (g.3459.peg.1963) and (g.3459.peg.1382) and (g.3459.peg.1979) and (g.3459.peg.1325) and (g.3459.peg.1376) and (g.3459.peg.1015) and (g.3459.peg.1575).
- 2-Demethylmenaquinone 8 + H+ + NADH => 2-Demethylmenaquinol 8 + NAD+ in the cytosol. NADH dehydrogenase (demethylmenaquinone-8 & 0 protons), encoded by g.3459.peg.2342.
- 6 Ferricytochrome c + 2 H2O + Ammonium <=> 6 Ferrocytochrome C + 8 H+ + Nitrite in the cytosol. Cytochrome c nitrite reductase, encoded by g.3459.peg.634.
- 2 H+ [cytosol] + Menaquinol 8 [cytosol] + 0.5 O2 [cytosol] => H2O [cytosol] + 2 H+ [extracellular space] + Menaquinone 8 [cytosol]. cytochrome oxidase bd (menaquinol-8: 2 protons), encoded by 866771.4.peg.2085 and 866771.4.peg.2086.
- H+ + Menaquinone 8 + NADH => Menaquinol 8 + NAD+ in the cytosol. NADH dehydrogenase (menaquinone-8 & 0 protons), encoded by g.3459.peg.2342.
- 0.0030965 10-Formyltetrahydrofolate + 0.0030965 2-Demethylmenaquinone 8 + 0.0030965 5-Methyltetrahydrofolate + 0.0030965 acyl carrier protein + 0.025011 Peptidoglycan polymer (n subunits) + 0.0030965 Adenosylcobalamin + 0.42793 L-alanine + 0.0030965 S-Adenosyl-L-methionine + 0.2467 L-argininium(1+) + 0.20083 L-asparagine + 0.20083 L-aspartate(1-) + 40.1102 ATP + 0.0030965 calcium(2+) + 0.0030965 Chloride + 0.010648 cardiolipin (tetraoctadecanoyl, n-C18:0) + 0.010648 cardiolipin (14-methyl-hexadecanoyl, anteiso-C17) + 0.010648 cardiolipin (15-methyl-hexadecanoyl, iso-C17) + 0.0030965 CoA + 0.0030965 Co2+ + 0.025011 core oligosaccharide lipid A + 0.084104 CTP + 0.0030965 Cu2+ + 0.076146 L-cysteine + 0.019154 dATP + 0.012891 dCTP + 0.012891 dGTP + DNA replication + 0.019154 dTTP + 0.0030965 FAD + 0.0030965 Fe2+ + 0.0030965 Fe3+ + 0.21909 L-glutamine + 0.21909 L-glutamate(1-) + 0.50987 Glycine + 0.0030965 Reduced glutathione + 0.13541 GTP + 35.5403 H2O + 0.079264 L-histidine + 0.2418 L-isoleucine + 0.0030965 potassium + 0.37539 L-leucine + 0.28544 L-lysinium(1+) + 0.1278 L-methionine + 0.0030965 magnesium + 0.0030965 Mn2+ + 0.0030965 Menaquinone 8 + 0.0030965 NAD+ + 0.0030965 NADP+ + 0.010648 phosphatidylethanolamine (dioctadecanoyl, n-C18:0) + 0.010648 Phosphatidylethanolamine (14-methyl-hexadecanoyl, anteiso-C17) + 0.010648 Phosphatidylethanolamine (15-methyl-hexadecanoyl, iso-C17) + 0.010648 Phosphatidylglycerol (dioctadecanoyl, n-C18:0) + 0.010648 Phosphatidylglycerol (14-methyl-hexadecanoyl, anteiso-C17) + 0.010648 Phosphatidylglycerol (15-methyl-hexadecanoyl, iso-C17) + 0.15452 L-phenylalanine + 0.0030965 Protoheme + 0.18435 L-proline + Protein biosynthesis + 0.0030965 Putrescine + 0.0030965 Pyridoxal 5-phosphate + 0.0030965 Ubiquinone-8 + 0.0030965 Riboflavin + RNA transcription + 0.17946 L-serine + 0.0030965 Siroheme + 0.0030965 sulfate + 0.0030965 Spermidine + 0.0030965 5,6,7,8-Tetrahydrofolate + 0.0030965 Thiamine diphosphate + 0.21107 L-threonine + 0.047202 L-tryptophan + 0.12068 L-tyrosine + 0.025011 Undecaprenyl diphosphate + 0.090832 UTP + 0.35223 L-valine + 0.0030965 Zinc => 0.025011 Peptidoglycan polymer (n-1 subunits) + 40 ADP + 0.0030965 apoprotein + Produced biomass + 0.0030965 Cobinamide + 0.0030965 5,6-Dimethylbenzimidazole + 40 H+ + 39.9969 phosphate + 0.48461 Diphosphate in the cytosol. biomass272, no gene assigned.

Genes: 866771.4.peg.1766, 866771.4.peg.1767, 866771.4.peg.1769, 866771.4.peg.1770, 866771.4.peg.1771, 866771.4.peg.1772, 866771.4.peg.1773, 866771.4.peg.1774, 866771.4.peg.2085, 866771.4.peg.2086, g.3459.peg.1051, g.3459.peg.2342, g.3459.peg.1645, g.3459.peg.1174, g.3459.peg.1075, g.3459.peg.1011, g.3459.peg.1963, g.3459.peg.1382, g.3459.peg.1979, g.3459.peg.1325, g.3459.peg.1376, g.3459.peg.1015, g.3459.peg.1575, g.3459.peg.634